One subsystem of Path2Models BMID000000142536, a genome-scale metabolic model of Corynebacterium pseudotuberculosis (strain C231): 34 reactions and 29 genes.
The model assigns no subsystems; reactions are grouped by the KEGG pathway of their KEGG reaction, so a group may be only a fragment of its pathway. Arrows are two-way because the pipeline did not curate directions.

1. D-fructose-1,6-bisphosphate D-glyceraldehyde-3-phosphate-lyase (glycerone-phosphate-forming), EC 4.1.2.13
   D-fructofuranose 1,6-bisphosphate(4-) <=> D-glyceraldehyde 3-phosphate + glycerone phosphate  (intracellular)
   Genes: CpC231_1853
   KEGG R01068, R01070

2. D-glyceraldehyde-3-phosphate:NAD+ oxidoreductase (phosphorylating), EC 1.2.1.12, 1.2.1.13, 1.2.1.59
   H(+) + NADH(2-) + 3-phosphonato-D-glyceroyl phosphate(4-) <=> D-glyceraldehyde 3-phosphate + NAD(+) + phosphate  (intracellular)
   Genes: CpC231_0692 or CpC231_1105
   KEGG R01061

3. D-glyceraldehyde-3-phosphate aldose-ketose-isomerase, EC 5.3.1.1
   glycerone phosphate <=> D-glyceraldehyde 3-phosphate  (intracellular)
   Genes: CpC231_1103
   KEGG R01015

4. D-glyceraldehyde-3-phosphate:NADP+ oxidoreductase (phosphorylating), EC 1.2.1.13, 1.2.1.59
   H(+) + 3-phosphonato-D-glyceroyl phosphate(4-) + NADPH <=> NADP(+) + D-glyceraldehyde 3-phosphate + phosphate  (intracellular)
   Genes: CpC231_0692 or CpC231_1105
   KEGG R01063

5. Ethanol:NADP+ oxidoreductase, EC 1.1.1.1, 1.1.1.184, 1.1.1.191, 1.1.1.2, 1.1.1.21, 1.1.1.215, 1.1.1.263, 1.1.1.265, 1.1.1.283, 1.1.1.71, 1.1.1.72, 1.1.1.79, 1.1.1.91
   H(+) + NADPH + acetaldehyde <=> ethanol + NADP(+)  (intracellular)
   Genes: CpC231_1883
   KEGG R00746

6. ethanol:NAD+ oxidoreductase, EC 1.1.1.1, 1.1.1.6, 1.1.1.71, 1.1.1.78
   H(+) + NADH(2-) + acetaldehyde <=> ethanol + NAD(+)  (intracellular)
   Genes: CpC231_1883
   KEGG R00754

7. ethanol:cytochrome c oxidoreductase, EC 1.1.2.8
   2 H(+) + 2 ferrocytochrome c + acetaldehyde <=> 2 ferricytochrome c + ethanol  (intracellular)
   Genes: CpC231_1883
   KEGG R05198

8. ethanol:cytochrome c oxidoreductase, EC 1.1.2.7
   2 H(+) + 2 a reduced cytochrome cL + acetaldehyde <=> ethanol + 2 Cytochrome cL  (intracellular)
   Genes: CpC231_1883
   KEGG R09127

9. (S)-Lactate:NAD+ oxidoreductase, EC 1.1.1.27
   H(+) + NADH(2-) + pyruvate <=> (S)-lactate + NAD(+)  (intracellular)
   Genes: CpC231_0307 or CpC231_1985
   KEGG R00703

10. enzyme N6-(dihydrolipoyl)lysine:NAD+ oxidoreductase, EC 1.8.1.4
   H(+) + NADH(2-) + Enzyme N6-(lipoyl)lysine <=> dihydrolipoylprotein + NAD(+)  (intracellular)
   Genes: CpC231_0243 or CpC231_0476 or CpC231_1498
   KEGG R07618

11. acetyl-CoA:enzyme N6-(dihydrolipoyl)lysine S-acetyltransferase, EC 2.3.1.12
   dihydrolipoylprotein + acetyl-CoA(4-) <=> CoA + [Dihydrolipoyllysine-residue acetyltransferase] S-acetyldihydrolipoyllysine  (intracellular)
   Genes: CpC231_0243 or CpC231_0476 or CpC231_1498
   KEGG R02569

12. R03270, EC 1.2.4.1
   H(+) + [Dihydrolipoyllysine-residue acetyltransferase] S-acetyldihydrolipoyllysine + Thiamine diphosphate <=> 2-Hydroxyethyl-ThPP + Enzyme N6-(lipoyl)lysine  (intracellular)
   Genes: CpC231_1498 or CpC231_0243 or CpC231_0476
   KEGG R03270

13. pyruvate:thiamin diphosphate acetaldehydetransferase (decarboxylating), EC 1.2.4.1, 2.2.1.6, 4.1.1.1
   H(+) + H(+) + pyruvate + Thiamine diphosphate <=> CO(2) + 2-Hydroxyethyl-ThPP  (intracellular)
   Genes: CpC231_1498 or CpC231_0891 or CpC231_0243 or CpC231_0476
   KEGG R00014

14. GTP:oxaloacetate carboxy-lyase (adding GTP;phosphoenolpyruvate-forming), EC 4.1.1.32
   H(+) + oxaloacetate + GTP <=> CO(2) + GDP(2-) + phosphoenolpyruvate  (intracellular)
   Genes: CpC231_1936 or CpC231_1102
   KEGG R00431

15. ITP:oxaloacetate carboxy-lyase (adding ITP; phosphoenolpyruvate-forming), EC 4.1.1.32, 4.1.1.49
   H(+) + CO(2) + phosphoenolpyruvate + IDP <=> ITP(3-) + oxaloacetate  (intracellular)
   Genes: CpC231_1936 or CpC231_1102
   KEGG R00726

16. ATP:oxaloacetate carboxy-lyase (transphosphorylating;phosphoenolpyruvate-forming), EC 4.1.1.49
   CO(2) + ADP + phosphoenolpyruvate <=> ATP + oxaloacetate  (intracellular)
   Genes: CpC231_1102 or CpC231_1936
   KEGG R00341

17. pyruvate:ferredoxin 2-oxidoreductase (CoA-acetylating), EC 1.2.7.-, 1.2.7.1
   H(+) + CO(2) + reduced ferredoxin + acetyl-CoA(4-) <=> CoA + oxidized ferredoxin + pyruvate  (intracellular)
   Genes: CpC231_0243 or CpC231_0255 or CpC231_0476 or CpC231_1498
   KEGG R01196

18. ATP:pyruvate 2-O-phosphotransferase, EC 2.7.1.40
   pyruvate + ATP <=> H(+) + ADP + phosphoenolpyruvate  (intracellular)
   Genes: CpC231_1345 or CpC231_1591
   KEGG R00200

19. 2-phospho-D-glycerate hydro-lyase (phosphoenolpyruvate-forming), EC 4.2.1.11
   H2O + phosphoenolpyruvate <=> 2-phospho-D-glycerate  (intracellular)
   Genes: CpC231_0713
   KEGG R00658

20. 2-Phospho-D-glycerate 2,3-phosphomutase, EC 5.4.2.1, 5.4.2.4
   3-phospho-D-glycerate <=> 2-phospho-D-glycerate  (intracellular)
   Genes: CpC231_0261 or CpC231_1488 or CpC231_1577 or CpC231_1972
   KEGG R01518

21. ATP:D-fructose-6-phosphate 1-phosphotransferase, EC 2.7.1.11
   H(+) + D-fructofuranose 1,6-bisphosphate(4-) + ADP <=> ATP + beta-D-fructofuranose 6-phosphate(2-)  (intracellular)
   Genes: CpC231_0879 or CpC231_0738
   KEGG R00756, R04779

22. D-Fructose-1,6-bisphosphate 1-phosphohydrolase, EC 3.1.3.11
   H2O + D-fructofuranose 1,6-bisphosphate(4-) <=> beta-D-fructofuranose 6-phosphate(2-) + phosphate  (intracellular)
   Genes: CpC231_0738 or CpC231_0879
   KEGG R00762, R04780

23. alpha-D-Glucose 6-phosphate ketol-isomerase, EC 5.3.1.9
   beta-D-fructofuranose 6-phosphate(2-) <=> alpha-D-glucose 6-phosphate(2-)  (intracellular)
   Genes: CpC231_0638
   KEGG R02740

24. alpha-D-Glucose 6-phosphate ketol-isomerase, EC 5.1.3.15, 5.3.1.9
   alpha-D-glucose 6-phosphate(2-) <=> beta-D-glucose 6-phosphate(2-)  (intracellular)
   Genes: CpC231_0638 or CpC231_2066
   KEGG R02739

25. D-glucose-6-phosphate aldose-ketose-isomerase, EC 5.3.1.9
   beta-D-fructofuranose 6-phosphate(2-) <=> beta-D-glucose 6-phosphate(2-)  (intracellular)
   Genes: CpC231_0638
   KEGG R00771, R03321

26. ATP:beta-D-glucose 6-phosphotransferase, EC 2.7.1.1, 2.7.1.2
   H(+) + beta-D-glucose 6-phosphate(2-) + ADP <=> beta-D-glucose + ATP  (intracellular)
   Genes: CpC231_1414 or CpC231_2056 or CpC231_1203
   KEGG R01600

27. Polyphosphate:D-glucose 6-phosphotransferase, EC 2.7.1.63
   beta-D-glucose + an oligophosphate <=> an oligophosphate + beta-D-glucose 6-phosphate(2-)  (intracellular)
   Genes: CpC231_1203 or CpC231_1414 or CpC231_2056
   KEGG R02187

28. Polyphosphate:D-glucose 6-phosphotransferase, EC 2.7.1.63
   an oligophosphate + alpha-D-glucose <=> an oligophosphate + alpha-D-glucose 6-phosphate(2-)  (intracellular)
   Genes: CpC231_1203 or CpC231_1414 or CpC231_2056
   KEGG R02189

29. ATP:alpha-D-glucose 6-phosphotransferase, EC 2.7.1.1, 2.7.1.2
   H(+) + alpha-D-glucose 6-phosphate(2-) + ADP <=> ATP + alpha-D-glucose  (intracellular)
   Genes: CpC231_1414 or CpC231_2056 or CpC231_1203
   KEGG R01786

30. alpha-D-Glucose 6-phosphate phosphohydrolase, EC 3.1.3.9
   H2O + alpha-D-glucose 6-phosphate(2-) <=> phosphate + alpha-D-glucose  (intracellular)
   Genes: CpC231_1203 or CpC231_1414 or CpC231_2056
   KEGG R01788

31. ADP:D-glucose 6-phosphotransferase, EC 2.7.1.147
   H(+) + AMP + alpha-D-glucose 6-phosphate(2-) <=> ADP + alpha-D-glucose  (intracellular)
   Genes: CpC231_1203 or CpC231_1414 or CpC231_2056
   KEGG R09085

32. ADP:D-glucose 6-phosphotransferase, EC 2.7.1.147
   H(+) + AMP + beta-D-glucose 6-phosphate(2-) <=> beta-D-glucose + ADP  (intracellular)
   Genes: CpC231_1203 or CpC231_1414 or CpC231_2056
   KEGG R09086

33. ADP:D-fructose-6-phosphate 1-phosphotransferase, EC 2.7.1.146
   H(+) + AMP + D-fructofuranose 1,6-bisphosphate(4-) <=> ADP + beta-D-fructofuranose 6-phosphate(2-)  (intracellular)
   Genes: CpC231_0738 or CpC231_0879
   KEGG R05805, R09084

34. ATP:3-phospho-D-glycerate 1-phosphotransferase, EC 2.7.2.3
   3-phosphonato-D-glyceroyl phosphate(4-) + ADP <=> 3-phospho-D-glycerate + ATP  (intracellular)
   Genes: CpC231_1104
   KEGG R01512

Subsystem: Glycolysis / Gluconeogenesis